AGORA2 Staphylococcus capitis QN1: Methionine and cysteine metabolism
Organism: Staphylococcus capitis QN1
23 reactions and 26 genes.

- 5 Methyltetrahydropteroyltri L glutamate + S-Adenosyl-L-homocysteine + proton <-> S-Adenosyl-L-methionine + Tetrahydropteroyltri L glutamate in the cytosol. Methyltransferase (EC 2.1.1.-), encoded by g.25284.CDS.336.
- S-Adenosyl-L-homocysteine + Water <-> Adenosine + L-homocysteine in the cytosol. Adenosylhomocysteinase (EC 3.3.1.1), encoded by g.25284.CDS.1213.
- L-homocysteine + L-serine -> L-cystathionine + Water in the cytosol. Cystathionine Beta-Synthase (EC 4.2.1.22), encoded by 1189311.3.2371_5.peg or 1189311.3.808_8.peg.
- L-cystathionine + Water -> 2-Oxobutanoate + L-cysteine + Ammonium in the cytosol. Cystathionine G-Lyase (EC 4.4.1.1), encoded by g.25284.CDS.678.
- L-cysteine + Water -> Hydrogen sulfide + Ammonium + Pyruvate in the cytosol. Cysteine Desulfhydrase (EC 4.4.1.1), encoded by ((g.25284.CDS.678)) or ((g.25284.CDS.425)).
- O-Acetyl-L-serine + Hydrogen sulfide -> Acetate + L-cysteine + proton in the cytosol. cysteine synthase (EC 2.5.1.47), encoded by 1189311.3.2371_5.peg or 1189311.3.808_8.peg.
- O-Acetyl-L-serine + Reduced thioredoxin + thiosulfate(2-) <-> Acetate + L-cysteine + proton + Sulfite + Oxidized thioredoxin in the cytosol. cysteine synthase (Thiosulfate) (EC 2.5.1.47), encoded by 1189311.3.peg.2371.
- O-Acetyl-L-homoserine + L-cysteine -> Acetate + L-cystathionine + proton in the cytosol. O-Acetyl-L-homoserine succinate-lyase (adding cysteine) (EC 2.5.1.48), encoded by 1189311.3.874.peg.
- L-cystathionine + Water -> L-homocysteine + Ammonium + Pyruvate in the cytosol. cystathionine b-lyase (EC 4.4.1.8), encoded by 1189311.3.875_18.peg.
- 5 Methyltetrahydropteroyltri L glutamate + L-homocysteine -> L-methionine + Tetrahydropteroyltri L glutamate in the cytosol. 5 methyltetrahydropteroyltriglutamate homocysteine S methyltransferase (EC 2.1.1.14), encoded by 1189311.3.877_18.peg.
- ATP + Water + L-methionine -> S-Adenosyl-L-methionine + hydrogenphosphate + Diphosphate in the cytosol. Methionine Adenosyltransferase (EC 2.5.1.6), encoded by g.25284.CDS.314.
- L-Methionine Sulfoxide + Reduced thioredoxin <-> Water + L-methionine + Oxidized thioredoxin in the cytosol. L-methionine-S-oxide reductase, reversible (EC 1.8.4.13, 1.8.4.14), encoded by g.25284.CDS.934 or g.25284.CDS.1125 or g.25284.CDS.725.
- L-cysteine + O-Succinyl-L-homoserine <-> L-cystathionine + proton + Succinate in the cytosol. O-succinylhomoserine lyase reversible (EC 4.2.99.9), encoded by 1189311.3.peg.874.
- Hydrogen sulfide + O-Succinyl-L-homoserine -> proton + L-homocysteine + Succinate in the cytosol. O-succinylhomoserine lyase (H2S), irreversible (EC 4.2.99.9), encoded by 1189311.3.peg.874.
- S-Adenosyl-L-homocysteine + Water <-> Adenine + S-Ribosyl-L-homocysteine in the cytosol. S-adenosylhomocysteine nucleosidase reversible (EC 3.2.2.9), encoded by (g.25284.CDS.901) and (g.25284.CDS.901).
- S-Ribosyl-L-homocysteine -> 4,5-dihydroxy-2,3-pentanedione + L-homocysteine in the cytosol. S-ribosylhomocysteine cleavage enzyme (EC 4.4.1.21), encoded by g.25284.CDS.1319.
- Acetyl-CoA + L-homoserine <-> O-Acetyl-L-homoserine + Coenzyme A in the cytosol. homoserine O-trans-acetylase (EC 2.3.1.31), encoded by 1189311.3.940.peg.
- 3-Mercaptolactate + Nicotinamide adenine dinucleotide <-> proton + 3-mercaptopyruvate + Nicotinamide adenine dinucleotide - reduced in the cytosol. 3-Mercaptolactate:NAD+ Oxidoreductase (EC 1.1.1.27), encoded by g.25284.CDS.1588.
- hydrogen cyanide + 3-mercaptopyruvate -> proton + Pyruvate + thiocyanate in the cytosol. 3-Mercaptopyruvate Sulfurtransferase (EC 2.8.1.2), encoded by g.25284.CDS.1891.
- Phosphoadenosine phosphosulfate + Reduced thioredoxin -> 2 proton + adenosine 3,5-bismonophosphate(4-) + Sulfite + Oxidized thioredoxin in the cytosol. RE3009C, encoded by (g.25284.CDS.1445) and (g.25284.CDS.1445).
- Acetyl-CoA + L-serine -> O-Acetyl-L-serine + Coenzyme A in the cytosol. Serine acetyltransferase (EC 2.3.1.30), encoded by 1189311.3.166_3.peg or 1189311.3.1932_1.peg.
- Water + O-Succinyl-L-homoserine -> 2-Oxobutanoate + proton + Ammonium + Succinate in the cytosol. O-succinylhomoserine lyase (elimination), encoded by g.25284.CDS.786.
- L-serine -> Ammonium + Pyruvate in the cytosol. L-Serine Ammonia-Lyase Ec:4.3.1.17, encoded by (g.25284.CDS.1808) and (g.25284.CDS.1620).